One subsystem of Path2Models BMID000000142581, a genome-scale metabolic model of Listeria monocytogenes SLCC2372: 42 reactions and 14 genes.
The model assigns no subsystems; reactions are grouped by the KEGG pathway of their KEGG reaction, so a group may be only a fragment of its pathway. Arrows are two-way because the pipeline did not curate directions.

- H(+) + NADH(2-) + trans-Hexadec-2-enoyl-[acp] <-> NAD(+) + palmitoyl-[acyl-carrier protein] in the intracellular. Hexadecanoyl-[acyl-carrier protein]:malonyl-CoA C-acyltransferase(decarboxylating, oxoacyl- and enoyl-reducing) (EC 1.3.1.9, 2.3.1.86), encoded by LMOSLCC2372_0824 or LMOSLCC2372_0983 or LMOSLCC2372_1754.
- H(+) + trans-Hexadec-2-enoyl-[acp] + NADPH <-> NADP(+) + palmitoyl-[acyl-carrier protein] in the intracellular. Hexadecanoyl-[acyl-carrier protein:malonyl-CoA C-acyltransferase(decarboxylating, oxoacyl- and enoyl-reducing and thioester-hydrolysing) (EC 1.3.1.10, 2.3.1.85), encoded by LMOSLCC2372_1754 or LMOSLCC2372_0824 or LMOSLCC2372_0983.
- CO(2) + 3-Oxostearoyl-[acp] + holo-[acyl-carrier protein] <-> carboxyacetyl-[acyl-carrier protein] + palmitoyl-[acyl-carrier protein] in the intracellular. R07762 (EC 2.3.1.179, 2.3.1.199, 2.3.1.41), encoded by LMOSLCC2372_2269.
- acetyl-[acyl-carrier protein] + carboxyacetyl-[acyl-carrier protein] <-> acetoacetyl-[acyl-carrier protein] + CO(2) + holo-[acyl-carrier protein] in the intracellular. Acyl-[acyl-carrier-protein]:malonyl-[acyl-carrier-protein] C-acyltransferase (decarboxylating) (EC 2.3.1.179, 2.3.1.180, 2.3.1.41, 2.3.1.85, 2.3.1.86), encoded by LMOSLCC2372_2270 or LMOSLCC2372_2269.
- CoA + acetyl-[acyl-carrier protein] <-> acetyl-CoA(4-) + holo-[acyl-carrier protein] in the intracellular. acetyl-CoA:[acyl-carrier-protein] S-acetyltransferase (EC 2.3.1.179, 2.3.1.180, 2.3.1.38, 2.3.1.41, 2.3.1.85, 2.3.1.86), encoded by LMOSLCC2372_2270.
- CO(2) + 3-oxopalmitoyl-[acyl-carrier protein] + holo-[acyl-carrier protein] <-> carboxyacetyl-[acyl-carrier protein] + myristoyl-[acyl-carrier protein] in the intracellular. Tetradecanoyl-[acyl-carrier protein]:malonyl-[acyl-carrier-protein] C-acyltransferase (decarboxylating) (EC 2.3.1.179, 2.3.1.180, 2.3.1.41, 2.3.1.85, 2.3.1.86), encoded by LMOSLCC2372_2269.
- CO(2) + 3-Oxotetradecanoyl-[acp] + holo-[acyl-carrier protein] <-> carboxyacetyl-[acyl-carrier protein] + a dodecanoyl-[acp] in the intracellular. dodecanoyl-[acyl-carrier-protein]:malonyl-[acyl-carrier-protein] C-acyltransferase (decarboxylating) (EC 2.3.1.179, 2.3.1.180, 2.3.1.41, 2.3.1.85, 2.3.1.86), encoded by LMOSLCC2372_2269.
- H(+) + NADH(2-) + trans-Dodec-2-enoyl-[acp] <-> a dodecanoyl-[acp] + NAD(+) in the intracellular. Dodecanoyl-[acyl-carrier protein]:malonyl-CoA C-acyltransferase(decarboxylating, oxoacyl- and enoyl-reducing) (EC 1.3.1.9, 2.3.1.86), encoded by LMOSLCC2372_0824 or LMOSLCC2372_0983 or LMOSLCC2372_1754.
- H(+) + trans-Dodec-2-enoyl-[acp] + NADPH <-> NADP(+) + a dodecanoyl-[acp] in the intracellular. Dodecanoyl-[acyl-carrier protein]: malonyl-CoA C-acyltransferase(decarboxylating, oxoacyl- and enoyl-reducing and thioester-hydrolysing) (EC 1.3.1.10, 2.3.1.85), encoded by LMOSLCC2372_1754 or LMOSLCC2372_0824 or LMOSLCC2372_0983.
- H(+) + But-2-enoyl-[acyl-carrier protein] + NADPH <-> Butyryl-[acp] + NADP(+) in the intracellular. Butyryl-[acyl-carrier protein]:malonyl-CoA C-acyltransferase(decarboxylating, oxoacyl- and enoyl-reducing and thioester-hydrolysing) (EC 1.3.1.10), encoded by LMOSLCC2372_1754 or LMOSLCC2372_0824 or LMOSLCC2372_0983.
- H(+) + NADH(2-) + But-2-enoyl-[acyl-carrier protein] <-> Butyryl-[acp] + NAD(+) in the intracellular. Butyryl-[acyl-carrier protein]:malonyl-CoA C-acyltransferase(decarboxylating, oxoacyl- and enoyl-reducing) (EC 1.3.1.9, 2.3.1.86), encoded by LMOSLCC2372_0824 or LMOSLCC2372_0983 or LMOSLCC2372_1754.
- CO(2) + 3-Oxohexanoyl-[acp] + holo-[acyl-carrier protein] <-> carboxyacetyl-[acyl-carrier protein] + Butyryl-[acp] in the intracellular. butyryl-[acyl-carrier protein]:malonyl-[acyl-carrier-protein] C-acyltransferase (decarboxylating) (EC 2.3.1.179, 2.3.1.180, 2.3.1.41, 2.3.1.85, 2.3.1.86), encoded by LMOSLCC2372_2269.
- CO(2) + 3-Oxododecanoyl-[acp] + holo-[acyl-carrier protein] <-> decanoyl-[acyl-carrier protein] + carboxyacetyl-[acyl-carrier protein] in the intracellular. Decanoyl-[acyl-carrier protein]:malonyl-[acyl-carrier-protein] C-acyltransferase (decarboxylating) (EC 2.3.1.179, 2.3.1.180, 2.3.1.41, 2.3.1.85, 2.3.1.86), encoded by LMOSLCC2372_2269.
- H(+) + NADH(2-) + trans-Dec-2-enoyl-[acp] <-> decanoyl-[acyl-carrier protein] + NAD(+) in the intracellular. Decanoyl-[acyl-carrier protein]:malonyl-CoA C-acyltransferase(decarboxylating, oxoacyl- and enoyl-reducing) (EC 1.3.1.9, 2.3.1.86), encoded by LMOSLCC2372_0824 or LMOSLCC2372_0983 or LMOSLCC2372_1754.
- H(+) + trans-Dec-2-enoyl-[acp] + NADPH <-> decanoyl-[acyl-carrier protein] + NADP(+) in the intracellular. Decanoyl-[acyl-carrier protein]:malonyl-CoA C-acyltransferase(decarboxylating, oxoacyl- and enoyl-reducing and thioester-hydrolysing) (EC 1.3.1.10, 2.3.1.85), encoded by LMOSLCC2372_1754 or LMOSLCC2372_0824 or LMOSLCC2372_0983.
- H(+) + trans-Tetradec-2-enoyl-[acp] + NADPH <-> NADP(+) + myristoyl-[acyl-carrier protein] in the intracellular. Tetradecanoyl-[acyl-carrier protein]:malonyl-CoA C-acyltransferase(decarboxylating, oxoacyl- and enoyl-reducing and thioester-hydrolysing) (EC 1.3.1.10, 2.3.1.85), encoded by LMOSLCC2372_1754 or LMOSLCC2372_0824 or LMOSLCC2372_0983.
- H(+) + NADH(2-) + trans-Tetradec-2-enoyl-[acp] <-> myristoyl-[acyl-carrier protein] + NAD(+) in the intracellular. Tetradecanoyl-[acyl-carrier protein]:malonyl-CoA C-acyltransferase(decarboxylating, oxoacyl- and enoyl-reducing) (EC 1.3.1.9, 2.3.1.86), encoded by LMOSLCC2372_0824 or LMOSLCC2372_0983 or LMOSLCC2372_1754.
- H(+) + NADH(2-) + trans-Oct-2-enoyl-[acp] <-> NAD(+) + octanoyl-[acyl-carrier protein] in the intracellular. Octanoyl-[acyl-carrier protein]:malonyl-CoA C-acyltransferase(decarboxylating, oxoacyl- and enoyl-reducing) (EC 1.3.1.9, 2.3.1.86), encoded by LMOSLCC2372_0824 or LMOSLCC2372_0983 or LMOSLCC2372_1754.
- H(+) + NADH(2-) + trans-Hex-2-enoyl-[acp] <-> Hexanoyl-[acp] + NAD(+) in the intracellular. Hexanoyl-[acyl-carrier protein]:malonyl-CoA C-acyltransferase(decarboxylating, oxoacyl- and enoyl-reducing) (EC 1.3.1.9, 2.3.1.86), encoded by LMOSLCC2372_0824 or LMOSLCC2372_0983 or LMOSLCC2372_1754.
- H(+) + trans-Hex-2-enoyl-[acp] + NADPH <-> Hexanoyl-[acp] + NADP(+) in the intracellular. Hexanoyl-[acyl-carrier protein]:oxoacyl- and enoyl-reducing and thioester-hydrolysing) (EC 1.3.1.10, 2.3.1.85), encoded by LMOSLCC2372_1754 or LMOSLCC2372_0824 or LMOSLCC2372_0983.
- CO(2) + 3-Oxooctanoyl-[acp] + holo-[acyl-carrier protein] <-> carboxyacetyl-[acyl-carrier protein] + Hexanoyl-[acp] in the intracellular. hexanoyl-[acyl-carrier protein]:malonyl-[acyl-carrier-protein] C-acyltransferase (decarboxylating) (EC 2.3.1.179, 2.3.1.180, 2.3.1.41, 2.3.1.85, 2.3.1.86), encoded by LMOSLCC2372_2269.
- CO(2) + 3-Oxodecanoyl-[acp] + holo-[acyl-carrier protein] <-> carboxyacetyl-[acyl-carrier protein] + octanoyl-[acyl-carrier protein] in the intracellular. Octanoyl-[acyl-carrier protein]:malonyl-[acyl-carrier-protein] C-acyltransferase (decarboxylating) (EC 2.3.1.179, 2.3.1.180, 2.3.1.41, 2.3.1.85, 2.3.1.86), encoded by LMOSLCC2372_2269.
- CoA + carboxyacetyl-[acyl-carrier protein] <-> malonyl-CoA(5-) + holo-[acyl-carrier protein] in the intracellular. Malonyl-CoA:[acyl-carrier-protein] S-malonyltransferase (EC 2.3.1.0, 2.3.1.39, 2.3.1.85, 2.3.1.86), encoded by LMOSLCC2372_1874.
- H(+) + malonyl-CoA(5-) + ADP + phosphate <-> acetyl-CoA(4-) + ATP + bicarbonate in the intracellular. Acetyl-CoA:carbon-dioxide ligase (ADP-forming) (EC 6.4.1.2), encoded by LMOSLCC2372_1417 or LMOSLCC2372_1418 or LMOSLCC2372_1635 or LMOSLCC2372_1636.
- H(+) + trans-Oct-2-enoyl-[acp] + NADPH <-> NADP(+) + octanoyl-[acyl-carrier protein] in the intracellular. Octanoyl-[acyl-carrier protein]:malonyl-CoA C-acyltransferase(decarboxylating, oxoacyl- and enoyl-reducing and thioester-hydrolysing) (EC 1.3.1.10, 2.3.1.85), encoded by LMOSLCC2372_1754 or LMOSLCC2372_0824 or LMOSLCC2372_0983.
- H(+) + 3-Oxostearoyl-[acp] + NADPH <-> 3-Hydroxyoctadecanoyl-[acp] + NADP(+) in the intracellular. R07763 (EC 1.1.1.100), encoded by LMOSLCC2372_1455 or LMOSLCC2372_1873 or LMOSLCC2372_2895.
- H2O + (2E)-Octadecenoyl-[acp] <-> 3-Hydroxyoctadecanoyl-[acp] in the intracellular. R07764 (EC 4.2.1.134), encoded by LMOSLCC2372_2587.
- H(+) + 3-oxopalmitoyl-[acyl-carrier protein] + NADPH <-> (3R)-3-Hydroxypalmitoyl-[acyl-carrier protein] + NADP(+) in the intracellular. (3R)-3-Hydroxypalmitoyl-[acyl-carrier-protein]:NADP+ oxidoreductase (EC 1.1.1.100, 2.3.1.85, 2.3.1.86), encoded by LMOSLCC2372_1455 or LMOSLCC2372_1873 or LMOSLCC2372_2895.
- H2O + trans-Hexadec-2-enoyl-[acp] <-> (3R)-3-Hydroxypalmitoyl-[acyl-carrier protein] in the intracellular. (3R)-3-Hydroxypalmitoyl-[acyl-carrier-protein] hydro-lyase (EC 2.3.1.85, 2.3.1.86, 4.2.1.59, 4.2.1.61), encoded by LMOSLCC2372_2587.
- H(+) + 3-Oxotetradecanoyl-[acp] + NADPH <-> (3R)-3-Hydroxytetradecanoyl-[acyl-carrier protein] + NADP(+) in the intracellular. (3R)-3-Hydroxytetradecanoyl-[acyl-carrier-protein]:NADP+ oxidoreductase (EC 1.1.1.100, 2.3.1.85, 2.3.1.86), encoded by LMOSLCC2372_1455 or LMOSLCC2372_1873 or LMOSLCC2372_2895.
- H2O + trans-Tetradec-2-enoyl-[acp] <-> (3R)-3-Hydroxytetradecanoyl-[acyl-carrier protein] in the intracellular. (3R)-3-Hydroxypalmitoyl-[acyl-carrier-protein] hydro-lyase (EC 2.3.1.85, 2.3.1.86, 4.2.1.59, 4.2.1.61), encoded by LMOSLCC2372_2587.
- H(+) + 3-Oxododecanoyl-[acp] + NADPH <-> (R)-3-Hydroxydodecanoyl-[acp] + NADP(+) in the intracellular. (3R)-3-Hydroxydodecanoyl-[acyl-carrier-protein]:NADP+ oxidoreductase (EC 1.1.1.100, 2.3.1.85, 2.3.1.86), encoded by LMOSLCC2372_1455 or LMOSLCC2372_1873 or LMOSLCC2372_2895.
- H2O + trans-Dodec-2-enoyl-[acp] <-> (R)-3-Hydroxydodecanoyl-[acp] in the intracellular. (3R)-3-Hydroxybutanoyl-[acyl-carrier-protein] hydro-lyase (EC 2.3.1.85, 2.3.1.86, 4.2.1.58, 4.2.1.59, 4.2.1.60, 4.2.1.61), encoded by LMOSLCC2372_2587.
- H(+) + 3-Oxodecanoyl-[acp] + NADPH <-> (3R)-3-Hydroxydecanoyl-[acyl-carrier protein] + NADP(+) in the intracellular. (3R)-3-Hydroxydecanoyl-[acyl-carrier-protein]:NADP+ oxidoreductase (EC 1.1.1.100, 2.3.1.85, 2.3.1.86), encoded by LMOSLCC2372_1455 or LMOSLCC2372_1873 or LMOSLCC2372_2895.
- H2O + trans-Dec-2-enoyl-[acp] <-> (3R)-3-Hydroxydecanoyl-[acyl-carrier protein] in the intracellular. (3R)-3-Hydroxybutanoyl-[acyl-carrier-protein] hydro-lyase (EC 2.3.1.85, 2.3.1.86, 4.2.1.58, 4.2.1.59, 4.2.1.60, 4.2.1.61), encoded by LMOSLCC2372_2587.
- H(+) + 3-Oxooctanoyl-[acp] + NADPH <-> (3R)-3-Hydroxyoctanoyl-[acyl-carrier protein] + NADP(+) in the intracellular. (3R)-3-Hydroxyoctanoyl-[acyl-carrier-protein]:NADP+ oxidoreductase (EC 1.1.1.100, 2.3.1.85, 2.3.1.86), encoded by LMOSLCC2372_1455 or LMOSLCC2372_1873 or LMOSLCC2372_2895.
- H2O + trans-Oct-2-enoyl-[acp] <-> (3R)-3-Hydroxyoctanoyl-[acyl-carrier protein] in the intracellular. (3R)-3-Hydroxybutanoyl-[acyl-carrier-protein] hydro-lyase (EC 2.3.1.85, 2.3.1.86, 4.2.1.58, 4.2.1.59, 4.2.1.61), encoded by LMOSLCC2372_2587.
- H(+) + 3-Oxohexanoyl-[acp] + NADPH <-> (R)-3-Hydroxyhexanoyl-[acp] + NADP(+) in the intracellular. (3R)-3-Hydroxyhexanoyl-[acyl-carrier-protein]:NADP+ oxidoreductase (EC 1.1.1.100, 2.3.1.85, 2.3.1.86), encoded by LMOSLCC2372_1455 or LMOSLCC2372_1873 or LMOSLCC2372_2895.
- H2O + trans-Hex-2-enoyl-[acp] <-> (R)-3-Hydroxyhexanoyl-[acp] in the intracellular. (3R)-3-Hydroxybutanoyl-[acyl-carrier-protein] hydro-lyase (EC 2.3.1.85, 2.3.1.86, 4.2.1.58, 4.2.1.59), encoded by LMOSLCC2372_2587.
- H(+) + acetoacetyl-[acyl-carrier protein] + NADPH <-> NADP(+) + (3R)-3-Hydroxybutanoyl-[acyl-carrier protein] in the intracellular. (3R)-3-Hydroxybutanoyl-[acyl-carrier protein]:NADP+ oxidoreductase (EC 1.1.1.100, 2.3.1.85, 2.3.1.86), encoded by LMOSLCC2372_1455 or LMOSLCC2372_1873 or LMOSLCC2372_2895.
- H2O + But-2-enoyl-[acyl-carrier protein] <-> (3R)-3-Hydroxybutanoyl-[acyl-carrier protein] in the intracellular. (3R)-3-Hydroxybutanoyl-[acyl-carrier-protein] hydro-lyase (EC 4.2.1.58, 4.2.1.59), encoded by LMOSLCC2372_2587.
- H(+) + NADH(2-) + (2E)-Octadecenoyl-[acp] <-> Octadecanoyl-[acyl-carrier protein] + NAD(+) in the intracellular. R07765 (EC 1.3.1.93), encoded by LMOSLCC2372_0983 or LMOSLCC2372_0824.

Genes: LMOSLCC2372_0824, LMOSLCC2372_0983, LMOSLCC2372_1754, LMOSLCC2372_2587, LMOSLCC2372_2269, LMOSLCC2372_1455, LMOSLCC2372_1873, LMOSLCC2372_2895, LMOSLCC2372_2270, LMOSLCC2372_1874, LMOSLCC2372_1417, LMOSLCC2372_1418, LMOSLCC2372_1635, LMOSLCC2372_1636

Subsystem: Fatty acid biosynthesis